C_beijerinckii_13821 (DriesClose/Validation-PaRMMoSaHN): dTDP-alpha-D-mycaminose biosynthesis
Organism: an organism or community that the file does not name
5 reactions and 9 genes.

1. dTTP:alpha-D-glucose-1-phosphate thymidylyltransferase (rxn01675_c0), EC 2.7.7.24
   Glucose-1-phosphate + TTP <-> PPi + dTDPglucose  (cytosol)
   Genes: EGBHEG_04220 or EGBHEG_07315
   KEGG R02328; MetaNetX MNXR99846

2. dTDPglucose 4,6-hydro-lyase (rxn01997_c0), EC 4.2.1.46
   dTDPglucose -> H2O + dTDP-4-oxo-6-deoxy-D-glucose  (cytosol)
   Genes: EGBHEG_04205 or EGBHEG_07325
   KEGG R06513; MetaNetX MNXR104761

3. dTDP-4-dehydro-6-deoxy-alpha-D-glucopyranose:dTDP-3-dehydro-6-deoxy-alpha-D-glucopyranose isomerase (rxn03806_c0), EC 5.3.2.4
   dTDP-4-oxo-6-deoxy-D-glucose <-> dTDP-3-oxo-6-deoxy-alpha-D-glucose  (cytosol)
   Genes: EGBHEG_04230
   KEGG R06424; MetaNetX MNXR110240

4. dTDP-3-amino-3,6-dideoxy-alpha-D-glucopyranose:2-oxoglutarate aminotransferase (rxn04285_c0), EC 2.6.1.89
   L-Glutamate + dTDP-3-oxo-6-deoxy-D-glucose <-> 2-Oxoglutarate + dTDP-3-amino-3,6-dideoxy-D-glucose  (cytosol)
   Genes: EGBHEG_02275 or EGBHEG_04225 or EGBHEG_06695 or EGBHEG_10750
   KEGG R06423; MetaNetX MNXR110239

5. S-adenosyl-L-methionine:dTDP-3-amino-3,6-dideoxy-alpha-D-glucopyranose 3-N,N-dimethyltransferase (rxn04301_c0), EC 2.1.1.235
   2 S-Adenosyl-L-methionine + dTDP-3-amino-3,6-dideoxy-D-glucose -> 2 H+ + 2 S-Adenosyl-homocysteine + dTDP-D-mycaminose  (cytosol)
   KEGG R06439; MetaNetX MNXR110248

Genes: EGBHEG_04220, EGBHEG_07315, EGBHEG_04205, EGBHEG_07325, EGBHEG_04230, EGBHEG_02275, EGBHEG_04225, EGBHEG_06695, EGBHEG_10750